Alanine, aspartate and glutamate metabolism in Limosilactobacillus reuteri
Subsystem of Lactobacillus reuteri strain I49 (Tjmoutinho/Lactobacillus), a genome-scale metabolic model of Limosilactobacillus reuteri. It holds 10 reactions and 11 genes.
The model file names no subsystems; reactions are grouped by the subsystem or pathway that their identifiers have in BiGG, VMH, KEGG or MetaCyc, so a group may be only a fragment of its pathway.

1. Succinate-semialdehyde:NADP+ oxidoreductase (rxn00509_c), EC 1.2.1.16, 1.2.1.79
   H2O + NADP + 4-Oxobutanoate → NADPH + Succinate + 2 H+  (cytosol)
   Genes: 1598_._349_._peg_._1046

2. L-Aspartate:ammonia ligase (AMP-forming) (rxn00340_c), EC 6.3.1.1, 6.3.5.4
   ATP + NH3 + L-Aspartate → PPi + AMP + 2 H+ + L-Asparagine  (cytosol)
   Genes: 1598_._349_._peg_._1161

3. Succinate-semialdehyde:NAD+ oxidoreductase (rxn00508_c), EC 1.2.1.16, 1.2.1.24
   H2O + NAD + 4-Oxobutanoate → NADH + Succinate + 2 H+  (cytosol)
   Genes: 1598_._349_._peg_._1046

4. Carbon-dioxide:ammonia ligase (ADP-forming,carbamate-phosphorylating) (rxn00113_c), EC 6.3.4.16, 6.3.4.16-
   H2O + 2 ATP + CO2 + NH3 ⇌ 2 ADP + Phosphate + 3 H+ + Carbamoylphosphate  (cytosol)
   Genes: 1598_._349_._peg_._842

5. L-Aspartate:2-oxoglutarate aminotransferase (rxn00260_c), EC 2.6.1.1
   2-Oxoglutarate + L-Aspartate ⇌ L-Glutamate + Oxaloacetate  (cytosol)
   Genes: 1598_._349_._peg_._1659 or 1598_._349_._peg_._417

6. L-Glutamate:ammonia ligase (ADP-forming) (rxn00187_c), EC 6.3.1.2
   ATP + NH3 + L-Glutamate → ADP + Phosphate + L-Glutamine + H+  (cytosol)
   Genes: 1598_._349_._peg_._1840

7. L-Glutamine amidohydrolase (rxn00189_c), EC 3.5.1.2, 3.5.1.38, 6.3.5.4
   H2O + L-Glutamine → NH3 + L-Glutamate  (cytosol)
   Genes: 1598_._349_._peg_._1788 or 1598_._349_._peg_._543

8. L-glutamate 1-carboxy-lyase (4-aminobutanoate-forming) (rxn00194_c), EC 4.1.1.15
   L-Glutamate + H+ → CO2 + GABA  (cytosol)
   Genes: 1598_._349_._peg_._545

9. L-Citrulline:L-aspartate ligase (AMP-forming) (rxn01434_c), EC 6.3.4.5
   ATP + L-Aspartate + Citrulline ⇌ PPi + AMP + 2 H+ + L-Argininosuccinate  (cytosol)
   Genes: 1598_._349_._peg_._318

10. 2-(Nomega-L-arginino)succinate arginine-lyase (fumarate-forming) (rxn00802_c), EC 4.3.2.1
   L-Argininosuccinate ⇌ L-Arginine + Fumarate  (cytosol)
   Genes: 1598_._349_._peg_._317